One subsystem of Acidithiobacillus_caldus_AC_TK_SEED_model (wupeng1998/Acidithiobacillus-Ameehan), a genome-scale metabolic model of Acidithiobacillus caldus: 12 reactions and 7 genes.
The model file names no subsystems; reactions are grouped by the subsystem or pathway that their identifiers have in BiGG, VMH, KEGG or MetaCyc, so a group may be only a fragment of its pathway.

reaction | equation | compartment | EC | gene rule | PMID
D-erythrose 4-phosphate:NAD+ oxidoreductase | H2O + NAD + D-Erythrose4-phosphate → NADH + 2 H+ + 4-Phosphoerythronate | cytosol_0 | 1.2.1.72 | fig|6666666.949552.peg.1124 | -
NAD-dependent threonine 4-phosphate dehydrogenase | NAD + 4-(Phosphonooxy)-threonine ⇌ NADH + H+ + 2-Amino-3-oxo-4-phosphonooxybutyrate | cytosol_0 | 1.1.1.262 | fig|6666666.949552.peg.762 or fig|6666666.949552.peg.762 | -
rxn05116 | H+ + 2-Amino-3-oxo-4-phosphonooxybutyrate → CO2 + 3-Amino-2-oxopropyl phosphate | cytosol_0 | - | fig|6666666.949552.peg.762 | -
pyridoxine 5'-phosphate synthase | 1-deoxy-D-xylulose5-phosphate + 3-Amino-2-oxopropyl phosphate → 2 H2O + Phosphate + H+ + Pyridoxine phosphate | cytosol_0 | 2.6.99.2 | fig|6666666.949552.peg.2387 | -
ATP pyridoxine 5 phosphotransferase | ATP + Pyridoxol ⇌ ADP + H+ + Pyridoxine phosphate | cytosol_0 | 2.7.1.-, 2.7.1.35 | fig|6666666.949552.peg.838 | -
Pyridoxine 5-phosphate:oxygen oxidoreductase (deaminating) | O2 + Pyridoxine phosphate → Pyridoxal phosphate + H2O2 | cytosol_0 | 1.4.3.5 | fig|6666666.949552.peg.203 | -
ATP:pyridoxal 5'-phosphotransferase | ATP + Pyridoxal ⇌ ADP + Pyridoxal phosphate + H+ | cytosol_0 | 2.7.1.35 | fig|6666666.949552.peg.838 | -
O-Phospho-4-hydroxy-L-threonine phospho-lyase (adding water) | H2O + 4-(Phosphonooxy)-threonine → Phosphate + 4-Hydroxy-L-threonine | cytosol_0 | 4.2.3.1 | fig|6666666.949552.peg.1210 | -
ATP:pyridoxal 5'-phosphotransferase | ATP + PM ⇌ ADP + H+ + Pyridoxamine phosphate | cytosol_0 | 2.7.1.35 | fig|6666666.949552.peg.838 | -
Pyridoxamine-5'-phosphate:oxygen oxidoreductase (deaminating) | H2O + O2 + Pyridoxamine phosphate → NH3 + Pyridoxal phosphate + H2O2 | cytosol_0 | 1.4.3.5 | fig|6666666.949552.peg.203 | -
O-Phospho-4-hydroxy-L-threonine:2-oxoglutarate aminotransferase | 2-Oxoglutarate + 4-(Phosphonooxy)-threonine ⇌ L-Glutamate + 2-Oxo-3-hydroxy-4-phosphobutanoate | cytosol_0 | 2.6.1.52 | fig|6666666.949552.peg.2014 | -
Pyridoxal 5 phosphate synthase | L-Glutamine + D-Ribulose5-phosphate + Glyceraldehyde3-phosphate → Phosphate + Pyridoxal phosphate + H+ + 3 H2O + L-Glutamate | cytosol_0 | - | unknown gene | -

Subsystem: Vitamin B6 metabolism